Lipid Metabolism in an organism or community that the file does not name
Subsystem of CL_bin_27_pep (JianfengLiu1/Biohydrogen_GEMs_iMeta), a genome-scale metabolic model of an organism or community that the file does not name. It holds 3 reactions and 1 gene.
The model file names no subsystems; reactions are grouped by the subsystem or pathway that their identifiers have in BiGG, VMH, KEGG or MetaCyc, so a group may be only a fragment of its pathway.

- (S)-3-Methyl-2-oxopentanoate + H+ + Lipoamide => S-(2-Methylbutanoyl)-dihydrolipoamide + CO2 in the cytosol. 3-Methyl-2-oxopentanoate:lipoamide oxidoreductase(decarboxylating and acceptor-2-methylpropanoylating) (EC 1.2.4.4), no gene assigned. MetaNetX MNXR94911.
- S-(2-Methylbutanoyl)-dihydrolipoamide + CoA <=> 2-Methylbutanoyl-CoA + Dihydrolipoamide in the cytosol. S-2-methylbutanoyl-CoA enzyme N6-dihydrolipoyllysine, no gene assigned.
- H2O + NAD+ <=> AMP + NMN + 2 H+ in the cytosol. NAD diphosphatase, peroxisomal, encoded by CL_bin_27_GM000956.